Glycerophospholipid metabolism in Bifidobacterium breve MCC 0121
Subsystem of AGORA2 Bifidobacterium breve MCC 0121, a genome-scale metabolic model of Bifidobacterium breve MCC 0121, version 2.01. It holds 111 reactions and 9 genes.

- 1-tetradecanoyl-sn-glycerol 3-phosphate + Tetradecanoyl-CoA (n-C14:0CoA) -> CoA + 1,2-ditetradecanoyl-sn-glycerol 3-phosphate in the cytosol. myristoyl-1-acylglycerol-3-phosphate O-acyltransferase (EC 2.3.1.51), encoded by BBM0121_RS04985 or BBM0121_RS06705.
- CTP + H+ + 1,2-ditetradecanoyl-sn-glycerol 3-phosphate -> CDP-1,2-ditetradecanoylglycerol + Diphosphate in the cytosol. CDP-diacylglycerol synthetase (n-C14:0) (EC 2.7.7.41), encoded by BBM0121_RS09395.
- CDP-1,2-ditetradecanoylglycerol + Glycerol 3-phosphate -> CMP + H+ + Phosphatidylglycerophosphate (ditetradecanoyl, n-C14:0) in the cytosol. Phosphatidylglycerol synthase (n-C14:0) (EC 2.7.8.5), encoded by BBM0121_RS04745 or BBM0121_RS06755.
- 1-hexadecanoyl-sn-glycerol 3-phosphate + Palmitoyl-CoA (n-C16:0CoA) -> CoA + 1,2-dihexadecanoyl-sn-glycerol 3-phosphate in the cytosol. palmitoyl-1-acylglycerol-3-phosphate O-acyltransferase (EC 2.3.1.51), encoded by BBM0121_RS06705 or BBM0121_RS04985.
- CTP + H+ + 1,2-dihexadecanoyl-sn-glycerol 3-phosphate -> CDP-1,2-dihexadecanoylglycerol + Diphosphate in the cytosol. CDP-diacylglycerol synthetase (n-C16:0) (EC 2.7.7.41), encoded by BBM0121_RS09395.
- CDP-1,2-dihexadecanoylglycerol + Glycerol 3-phosphate -> CMP + H+ + Phosphatidylglycerophosphate (dihexadecanoyl, n-C16:0) in the cytosol. Phosphatidylglycerol synthase (n-C16:0) (EC 2.7.8.5), encoded by BBM0121_RS06755 or BBM0121_RS04745.
- 1-anteisopentadecanoyl-sn-glycerol 3-phosphate (12-methyl-tetradecanoyl, anteiso-C15) + fa4coa,Anteiso-C15:0 CoA Anteisopentadecanoyl-CoA -> CoA + H+ + 1,2-dianteisopentadecanoyl-sn-glycerol 3-phosphate (12-methyl-tetradecanoyl, anteiso-C15) in the cytosol. anteisopentadecanoyl-1-acylglycerol-3-phosphate O-acyltransferase (EC 2.3.1.51), encoded by BBM0121_RS04985 or BBM0121_RS06705.
- CTP + H+ + 1,2-dianteisopentadecanoyl-sn-glycerol 3-phosphate (12-methyl-tetradecanoyl, anteiso-C15) -> CDP-1,2-dianteisopentadecanoylglycerol (12-methyl-tetradecanoyl, anteiso-C15) + Diphosphate in the cytosol. anteisopentadecanoyl-phosphatidate cytidylyltransferase (EC 2.7.7.41), encoded by BBM0121_RS09395.
- CDP-1,2-dianteisopentadecanoylglycerol (12-methyl-tetradecanoyl, anteiso-C15) + Glycerol 3-phosphate -> CMP + H+ + Phosphatidylglycerophosphate (12-methyl-tetradecanoyl, anteiso-C15) in the cytosol. anteisopentadecanoyl-CDPdiacylglycerolsn-glycerol-3-phosphate 3-phosphatidyltransferase (EC 2.7.8.5), encoded by BBM0121_RS04745 or BBM0121_RS06755.
- 1-isotetradecanoyl-sn-glycerol 3-phosphate (12-methyl-tridecanoyl, iso-C14) + fa1coa,Iso-C14:0 CoA Isotetradecanoyl-CoA -> CoA + H+ + 1,2-diisotetradecanoyl-sn-glycerol 3-phosphate (12-methyl-tridecanoyl, iso-C14) in the cytosol. isotetradecanoyl-1-acylglycerol-3-phosphate O-acyltransferase (EC 2.3.1.51), encoded by BBM0121_RS06705 or BBM0121_RS04985.
- CTP + H+ + 1,2-diisotetradecanoyl-sn-glycerol 3-phosphate (12-methyl-tridecanoyl, iso-C14) -> CDP-1,2-diisotetradecanoylglycerol (12-methyl-tridecanoyl, iso-C14) + Diphosphate in the cytosol. isotetradecanoyl-phosphatidate cytidylyltransferase (EC 2.7.7.41), encoded by BBM0121_RS09395.
- CDP-1,2-diisotetradecanoylglycerol (12-methyl-tridecanoyl, iso-C14) + Glycerol 3-phosphate -> CMP + H+ + Phosphatidylglycerophosphate (12-methyltridecanoyl, iso-C14) in the cytosol. isotetradecanoyl-CDPdiacylglycerolsn-glycerol-3-phosphate 3-phosphatidyltransferase (EC 2.7.8.5), encoded by BBM0121_RS06755 or BBM0121_RS04745.
- 1-isopentadecanoyl-sn-glycerol 3-phosphate (13-methyl-tetradecanoyl, iso-C15) + fa3coa,Iso-C15:0 CoA Isopentadecanoyl-CoA -> CoA + H+ + 1,2-diisopentadecanoyl-sn-glycerol 3-phosphate (13-methyl-tetradecanoyl, iso-C15) in the cytosol. isopentadecanoyl-1-acylglycerol-3-phosphate O-acyltransferase (EC 2.3.1.51), encoded by BBM0121_RS06705 or BBM0121_RS04985.
- CTP + H+ + 1,2-diisopentadecanoyl-sn-glycerol 3-phosphate (13-methyl-tetradecanoyl, iso-C15) -> CDP-1,2-diisopentadecanoylglycerol (13-methyl-tetradecanoyl, iso-C15) + Diphosphate in the cytosol. isopentadecanoyl-phosphatidate cytidylyltransferase (EC 2.7.7.41), encoded by BBM0121_RS09395.
- CDP-1,2-diisopentadecanoylglycerol (13-methyl-tetradecanoyl, iso-C15) + Glycerol 3-phosphate -> CMP + H+ + Phosphatidylglycerophosphate (13-methyltetradecanoyl, iso-C15) in the cytosol. isopentadecanoyl-CDPdiacylglycerolsn-glycerol-3-phosphate 3-phosphatidyltransferase (EC 2.7.8.5), encoded by BBM0121_RS04745 or BBM0121_RS06755.
- 1-isohexadecanoyl-sn-glycerol 3-phosphate (14-methyl-pentadecanoyl, iso-C16) + fa6coa,Iso-C16:0 CoA Isohexadecanoyl-CoA -> CoA + H+ + 1,2-diisohexadecanoyl-sn-glycerol 3-phosphate (14-methyl-pentadecanoyl, iso-C16) in the cytosol. isohexadecanoyl-1-acylglycerol-3-phosphate O-acyltransferase (EC 2.3.1.51), encoded by BBM0121_RS04985 or BBM0121_RS06705.
- CTP + H+ + 1,2-diisohexadecanoyl-sn-glycerol 3-phosphate (14-methyl-pentadecanoyl, iso-C16) -> CDP-1,2-diisohexadecanoylglycerol (14-methyl-pentadecanoyl, iso-C16) + Diphosphate in the cytosol. isohexadecanoyl-phosphatidate cytidylyltransferase (EC 2.7.7.41), encoded by BBM0121_RS09395.
- CDP-1,2-diisohexadecanoylglycerol (14-methyl-pentadecanoyl, iso-C16) + Glycerol 3-phosphate -> CMP + H+ + Phosphatidylglycerophosphate (14-methylpentadecanoyl, iso-C16) in the cytosol. isohexadecanoyl-CDPdiacylglycerolsn-glycerol-3-phosphate 3-phosphatidyltransferase (EC 2.7.8.5), encoded by BBM0121_RS04745 or BBM0121_RS06755.
- 1-acyl-sn-glycerol 3-phosphate(2-) + Dodecanoyl-ACP (n-C12:0ACP) -> acyl carrier protein + 1,2-didodecanoyl-sn-glycerol 3-phosphate in the cytosol. 1-tetradecanoyl-sn-glycerol 3-phosphate O-acyltransferase (n-C12:0) (EC 2.3.1.51), encoded by BBM0121_RS04985 or BBM0121_RS06705.
- CTP + H+ + 1,2-didodecanoyl-sn-glycerol 3-phosphate -> CDP-1,2-didodecanoylglycerol + Diphosphate in the cytosol. CDP-diacylglycerol synthetase (n-C12:0) (EC 2.7.7.41), encoded by BBM0121_RS09395.
- CDP-1,2-didodecanoylglycerol + Glycerol 3-phosphate -> CMP + H+ + Phosphatidylglycerophosphate (didodecanoyl, n-C12:0) in the cytosol. Phosphatidylglycerol synthase (n-C12:0) (EC 2.7.8.5), encoded by BBM0121_RS04745 or BBM0121_RS06755.
- 1-tetradecanoyl-sn-glycerol 3-phosphate + Myristoyl-ACP (n-C14:0ACP) -> acyl carrier protein + 1,2-ditetradecanoyl-sn-glycerol 3-phosphate in the cytosol. 1-tetradecanoyl-sn-glycerol 3-phosphate O-acyltransferase (n-C14:0) (EC 2.3.1.51), encoded by BBM0121_RS04985 or BBM0121_RS06705.
- 1-tetradec-7-enoyl-sn-glycerol 3-phosphate + cis-tetradec-7-enoyl-[acyl-carrier protein] (n-C14:1) -> acyl carrier protein + 1,2-ditetradec-7-enoyl-sn-glycerol 3-phosphate in the cytosol. 1-tetradec-7-enoyl-sn-glycerol 3-phosphate O-acyltransferase (n-C14:1) (EC 2.3.1.51), encoded by BBM0121_RS04985 or BBM0121_RS06705.
- CTP + H+ + 1,2-ditetradec-7-enoyl-sn-glycerol 3-phosphate -> CDP-1,2-ditetradec-7-enoylglycerol + Diphosphate in the cytosol. CDP-diacylglycerol synthetase (n-C14:1) (EC 2.7.7.41), encoded by BBM0121_RS09395.
- CDP-1,2-ditetradec-7-enoylglycerol + Glycerol 3-phosphate -> CMP + H+ + Phosphatidylglycerophosphate (ditetradec-7-enoyl, n-C14:1) in the cytosol. Phosphatidylglycerol synthase (n-C14:1) (EC 2.7.8.5), encoded by BBM0121_RS06755 or BBM0121_RS04745.
- 1-hexadecanoyl-sn-glycerol 3-phosphate + Palmitoyl-ACP (n-C16:0ACP) -> acyl carrier protein + 1,2-dihexadecanoyl-sn-glycerol 3-phosphate in the cytosol. 1-hexadecanoyl-sn-glycerol 3-phosphate O-acyltransferase (n-C16:0) (EC 2.3.1.51), encoded by BBM0121_RS04985 or BBM0121_RS06705.
- 1-hexadec-9-enoyl-sn-glycerol 3-phosphate + cis-hexadec-9-enoyl-[acyl-carrier protein] (n-C16:1) -> acyl carrier protein + 1,2-dihexadec-9-enoyl-sn-glycerol 3-phosphate in the cytosol. 1-hexadec-7-enoyl-sn-glycerol 3-phosphate O-acyltransferase (n-C16:1) (EC 2.3.1.51), encoded by BBM0121_RS04985 or BBM0121_RS06705.
- CTP + H+ + 1,2-dihexadec-9-enoyl-sn-glycerol 3-phosphate -> CDP-1,2-dihexadec-9-enoylglycerol + Diphosphate in the cytosol. CDP-diacylglycerol synthetase (n-C16:1) (EC 2.7.7.41), encoded by BBM0121_RS09395.
- CDP-1,2-dihexadec-9-enoylglycerol + Glycerol 3-phosphate -> CMP + H+ + Phosphatidylglycerophosphate (dihexadec-9-enoyl, n-C16:1) in the cytosol. Phosphatidylglycerol synthase (n-C16:1) (EC 2.7.8.5), encoded by BBM0121_RS04745 or BBM0121_RS06755.
- 1-octadec-11-enoyl-sn-glycerol 3-phosphate + cis-octadec-11-enoyl-[acyl-carrier protein] (n-C18:1) -> acyl carrier protein + 1,2-dioctadec-11-enoyl-sn-glycerol 3-phosphate in the cytosol. 1-octadec-7-enoyl-sn-glycerol 3-phosphate O-acyltransferase (n-C18:1) (EC 2.3.1.51), encoded by BBM0121_RS04985 or BBM0121_RS06705.
- CTP + H+ + 1,2-dioctadec-11-enoyl-sn-glycerol 3-phosphate -> CDP-1,2-dioctadec-11-enoylglycerol + Diphosphate in the cytosol. CDP-diacylglycerol synthetase (n-C18:1) (EC 2.7.7.41), encoded by BBM0121_RS09395.
- CDP-1,2-dioctadec-11-enoylglycerol + Glycerol 3-phosphate -> CMP + H+ + Phosphatidylglycerophosphate (dioctadec-11-enoyl, n-C18:1) in the cytosol. Phosphatidylglycerol synthase (n-C18:1) (EC 2.7.8.5), encoded by BBM0121_RS06755 or BBM0121_RS04745.
- sn-Glycero-3-phosphocholine + H2O -> Choline + Glycerol 3-phosphate + H+ in the cytosol. Glycerophosphodiester Phosphodiesterase (Glycerophosphocholine) (EC 3.1.4.2, 3.1.4.46), encoded by BBM0121_RS07710 or BBM0121_RS02110.
- Glycerol 3-phosphate + Octadecanoyl-ACP (n-C18:0ACP) -> 1-octadecanoyl-sn-glycerol 3-phosphate + acyl carrier protein in the cytosol. glycerol-3-phosphate acyltransferase (C18:0) (EC 2.3.1.15), no gene assigned.
- 1-octadecanoyl-sn-glycerol 3-phosphate + Stearoyl-CoA (n-C18:0CoA) -> CoA + 1,2-dioctadecanoyl-sn-glycerol 3-phosphate in the cytosol. stearoyl-1-acylglycerol-3-phosphate O-acyltransferase (EC 2.3.1.51), encoded by BBM0121_RS04985 or BBM0121_RS06705.
- CTP + H+ + 1,2-dioctadecanoyl-sn-glycerol 3-phosphate -> CDP-1,2-dioctadecanoylglycerol + Diphosphate in the cytosol. CDP-diacylglycerol synthetase (n-C18:0) (EC 2.7.7.41), encoded by BBM0121_RS09395.
- CDP-1,2-dioctadecanoylglycerol + Glycerol 3-phosphate -> CMP + H+ + Phosphatidylglycerophosphate (dioctadecanoyl, n-C18:0) in the cytosol. Phosphatidylglycerol synthase (n-C18:0) (EC 2.7.8.5), encoded by BBM0121_RS06755 or BBM0121_RS04745.
- H2O + Phosphatidylglycerophosphate (dioctadecanoyl, n-C18:0) -> Phosphatidylglycerol (dioctadecanoyl, n-C18:0) + phosphate in the cytosol. phosphatidylglycerol phosphate phosphatase (n-C18:0) (EC 3.1.3.27), no gene assigned.
- 2 Phosphatidylglycerol (dioctadecanoyl, n-C18:0) <-> cardiolipin (tetraoctadecanoyl, n-C18:0) + Glycerol in the cytosol. stearoyl-cardiolipin synthase (EC 2.7.8.-), no gene assigned.
- 2 Phosphatidylglycerol (14-methyl-hexadecanoyl, anteiso-C17) <-> cardiolipin (14-methyl-hexadecanoyl, anteiso-C17) + Glycerol in the cytosol. anteisoheptadecanoyl-cardiolipin synthase (EC 2.7.8.-), no gene assigned.
- 2 Phosphatidylglycerol (15-methyl-hexadecanoyl, iso-C17) <-> cardiolipin (15-methyl-hexadecanoyl, iso-C17) + Glycerol in the cytosol. isoheptadecanoyl-cardiolipin synthase (EC 2.7.8.-), no gene assigned.
- CDP-1,2-dioctadecanoylglycerol + L-serine -> CMP + H+ + phosphatidylserine (dioctadecanoyl, n-C18:0) in the cytosol. Phosphatidylserine syntase (n-C18:0) (EC 2.7.8.8), no gene assigned.
- H+ + phosphatidylserine (dioctadecanoyl, n-C18:0) -> CO2 + phosphatidylethanolamine (dioctadecanoyl, n-C18:0) in the cytosol. Phosphatidylserine decarboxylase (n-C18:0) (EC 4.1.1.65), no gene assigned.
- H2O + 1,2-dioctadecanoyl-sn-glycerol 3-phosphate -> 1,2-Diacyl-sn-glycerol (dioctadecanoyl, n-C18:0) + phosphate in the cytosol. Phosphatidate phosphatase (n-C18:0) (EC 3.1.3.4), no gene assigned.
- 1,2-Diacyl-sn-glycerol (dioctadecanoyl, n-C18:0) + ATP -> ADP + H+ + 1,2-dioctadecanoyl-sn-glycerol 3-phosphate in the cytosol. diacylglycerol kinase (n-C18:0) (EC 2.7.1.107), no gene assigned.
- 1-octadecanoyl-sn-glycerol 3-phosphate + Octadecanoyl-ACP (n-C18:0ACP) -> acyl carrier protein + 1,2-dioctadecanoyl-sn-glycerol 3-phosphate in the cytosol. 1-octadecanoyl-sn-glycerol 3-phosphate O-acyltransferase (n-C18:0) (EC 2.3.1.51), encoded by BBM0121_RS06705 or BBM0121_RS04985.
- 1-octadecanoyl-sn-glycerol 3-phosphate + H2O -> Glycerol 3-phosphate + H+ + octadecanoate (n-C18:0) in the cytosol. Lysophospholipase L1 (2-acylglycerophosphotidate, n-C18:0) (EC 3.1.1.5), encoded by BBM0121_RS00265.
- fa12coa,Anteiso-C17:0 CoA Anteisoheptadecanoyl-CoA + Glycerol 3-phosphate -> 1-anteisoheptadecanoyl-sn-glycerol 3-phosphate (14-methyl-hexadecanoyl, anteiso-C17) + CoA in the cytosol. anteisoheptadecanoyl-glycerol-3-phosphate O-acyltransferase (EC 2.3.1.15), no gene assigned.
- 1-anteisoheptadecanoyl-sn-glycerol 3-phosphate (14-methyl-hexadecanoyl, anteiso-C17) + fa12coa,Anteiso-C17:0 CoA Anteisoheptadecanoyl-CoA -> CoA + 1,2-dianteisoheptadecanoyl-sn-glycerol 3-phosphate (14-methyl-hexadecanoyl, anteiso-C17) in the cytosol. anteisoheptadecanoyl-1-acylglycerol-3-phosphate O-acyltransferase (EC 2.3.1.51), encoded by BBM0121_RS04985 or BBM0121_RS06705.
- CTP + H+ + 1,2-dianteisoheptadecanoyl-sn-glycerol 3-phosphate (14-methyl-hexadecanoyl, anteiso-C17) -> CDP-1,2-dianteisoheptadecanoylglycerol (14-methyl-hexadecanoyl, anteiso-C17) + Diphosphate in the cytosol. anteisoheptadecanoyl-phosphatidate cytidylyltransferase (EC 2.7.7.41), encoded by BBM0121_RS09395.
- CDP-1,2-dianteisoheptadecanoylglycerol (14-methyl-hexadecanoyl, anteiso-C17) + Glycerol 3-phosphate -> CMP + H+ + Phosphatidylglycerophosphate (14-methyl-hexadecanoyl, anteiso-C17) in the cytosol. anteisoheptadecanoyl-CDPdiacylglycerolsn-glycerol-3-phosphate 3-phosphatidyltransferase (EC 2.7.8.5), encoded by BBM0121_RS04745 or BBM0121_RS06755.
- H2O + Phosphatidylglycerophosphate (14-methyl-hexadecanoyl, anteiso-C17) -> Phosphatidylglycerol (14-methyl-hexadecanoyl, anteiso-C17) + phosphate in the cytosol. anteisoheptadecanoyl-Phosphatidylglycerophosphate phosphohydrolase (EC 3.1.3.27), no gene assigned.
- CDP-1,2-dianteisoheptadecanoylglycerol (14-methyl-hexadecanoyl, anteiso-C17) + L-serine -> CMP + H+ + Phosphatidylserine (14-methyl-hexadecanoyl, anteiso-C17) in the cytosol. anteisoheptadecanoyl-CDPdiacylglycerol-serine O-phosphatidyltransferase (EC 2.7.8.8), no gene assigned.
- H+ + Phosphatidylserine (14-methyl-hexadecanoyl, anteiso-C17) -> CO2 + Phosphatidylethanolamine (14-methyl-hexadecanoyl, anteiso-C17) in the cytosol. anteisoheptadecanoyl-phosphatidylserine decarboxylase (EC 4.1.1.65), no gene assigned.
- H2O + 1,2-dianteisoheptadecanoyl-sn-glycerol 3-phosphate (14-methyl-hexadecanoyl, anteiso-C17) -> 1,2-Dianteisoheptadecanoyl-sn-glycerol + phosphate in the cytosol. anteisoheptadecanoyl-phosphatidic acid phosphatase (EC 3.1.3.4), no gene assigned.
- 1,2-Dianteisoheptadecanoyl-sn-glycerol + UDPglucose <-> H+ + Monoglucosyl-1,2 dianteisoheptadecanoylglycerol + UDP in the cytosol. anteisoheptadecanoyl-UDP-glucosyltransferase (monoglucosyl), no gene assigned.
- Monoglucosyl-1,2 dianteisoheptadecanoylglycerol + UDPglucose <-> Diglucosyl-1,2 dianteisoheptadecanoylglycerol + H+ + UDP in the cytosol. anteisoheptadecanoyl-UDP-glucosyltransferase (diglucosyl), no gene assigned.
- Glycerol 3-phosphate + fa11coa, Iso-C17:0 CoA Isoheptadecanoyl-CoA -> 1-isoheptadecanoyl-sn-glycerol 3-phosphate (15-methyl-hexadecanoyl, iso-C17) + CoA in the cytosol. isoheptadecanoyl-glycerol-3-phosphate O-acyltransferase (EC 2.3.1.15), no gene assigned.
- 1-isoheptadecanoyl-sn-glycerol 3-phosphate (15-methyl-hexadecanoyl, iso-C17) + fa11coa, Iso-C17:0 CoA Isoheptadecanoyl-CoA -> CoA + 1,2-diisoheptadecanoyl-sn-glycerol 3-phosphate (15-methyl-hexadecanoyl, iso-C17) in the cytosol. isoheptadecanoyl-1-acylglycerol-3-phosphate O-acyltransferase (EC 2.3.1.51), encoded by BBM0121_RS04985 or BBM0121_RS06705.
- CTP + H+ + 1,2-diisoheptadecanoyl-sn-glycerol 3-phosphate (15-methyl-hexadecanoyl, iso-C17) -> CDP-1,2-diisoheptadecanoylglycerol (15-methyl-hexadecanoyl, iso-C17) + Diphosphate in the cytosol. isoheptadecanoyl-phosphatidate cytidylyltransferase (EC 2.7.7.41), encoded by BBM0121_RS09395.
- CDP-1,2-diisoheptadecanoylglycerol (15-methyl-hexadecanoyl, iso-C17) + Glycerol 3-phosphate -> CMP + H+ + Phosphatidylglycerophosphate (15-methyl-hexadecanoyl, iso-C17) in the cytosol. isoheptadecanoyl-CDPdiacylglycerolsn-glycerol-3-phosphate 3-phosphatidyltransferase (EC 2.7.8.5), encoded by BBM0121_RS04745 or BBM0121_RS06755.
- H2O + Phosphatidylglycerophosphate (15-methyl-hexadecanoyl, iso-C17) -> Phosphatidylglycerol (15-methyl-hexadecanoyl, iso-C17) + phosphate in the cytosol. isoheptadecanoyl-Phosphatidylglycerophosphate phosphohydrolase (EC 3.1.3.27), no gene assigned.
- CDP-1,2-diisoheptadecanoylglycerol (15-methyl-hexadecanoyl, iso-C17) + L-serine -> CMP + H+ + Phosphatidylserine (15-methyl-hexadecanoyl, iso-C17) in the cytosol. isoheptadecanoyl-CDPdiacylglycerol-serine O-phosphatidyltransferase (EC 2.7.8.8), no gene assigned.
- H+ + Phosphatidylserine (15-methyl-hexadecanoyl, iso-C17) -> CO2 + Phosphatidylethanolamine (15-methyl-hexadecanoyl, iso-C17) in the cytosol. isoheptadecanoyl-phosphatidylserine decarboxylase (EC 4.1.1.65), no gene assigned.
- H2O + 1,2-diisoheptadecanoyl-sn-glycerol 3-phosphate (15-methyl-hexadecanoyl, iso-C17) -> 1,2-Diisoheptadecanoyl-sn-glycerol + phosphate in the cytosol. isoheptadecanoyl-phosphatidic acid phosphatase (EC 3.1.3.4), no gene assigned.
- CTP + Glycerol 3-phosphate + H+ -> CDPglycerol + Diphosphate in the cytosol. glycerol-3-phosphate cytidylyltransferase (EC 2.7.7.39), no gene assigned.
- Glycerol 3-phosphate + NAD+ <-> Dihydroxyacetone phosphate + H+ + NADH in the cytosol. Glycerol-3-Phosphate Dehydrogenase (NAD) (EC 1.1.1.94), encoded by BBM0121_RS04980.
- Glycerol 3-phosphate + NADP+ -> Dihydroxyacetone phosphate + H+ + NADPH in the cytosol. glycerol-3-phosphate dehydrogenase (NADP) (EC 1.1.1.94), encoded by BBM0121_RS04980.
- 1-acyl-sn-glycerol 3-phosphate(2-) + H2O -> laurate + Glycerol 3-phosphate + H+ in the cytosol. Lysophospholipase L1 (2-acylglycerophosphotidate, n-C12:0) (EC 3.1.1.5), encoded by BBM0121_RS00265.
- 1-tetradecanoyl-sn-glycerol 3-phosphate + H2O -> Glycerol 3-phosphate + H+ + tetradecanoate (n-C14:0) in the cytosol. Lysophospholipase L1 (2-acylglycerophosphotidate, n-C14:0) (EC 3.1.1.5), encoded by BBM0121_RS00265.
- 1-tetradec-7-enoyl-sn-glycerol 3-phosphate + H2O -> Glycerol 3-phosphate + H+ + tetradecenoate (n-C14:1) in the cytosol. Lysophospholipase L1 (2-acylglycerophosphotidate, n-C14:1) (EC 3.1.1.5), encoded by BBM0121_RS00265.
- 1-hexadecanoyl-sn-glycerol 3-phosphate + H2O -> Glycerol 3-phosphate + H+ + Hexadecanoate (n-C16:0) in the cytosol. Lysophospholipase L1 (2-acylglycerophosphotidate, n-C16:0) (EC 3.1.1.5), encoded by BBM0121_RS00265.
- 1-hexadec-9-enoyl-sn-glycerol 3-phosphate + H2O -> Glycerol 3-phosphate + H+ + Hexadecenoate (n-C16:1) in the cytosol. Lysophospholipase L1 (2-acylglycerophosphotidate, n-C16:1) (EC 3.1.1.5), encoded by BBM0121_RS00265.
- 1-octadec-11-enoyl-sn-glycerol 3-phosphate + H2O -> Glycerol 3-phosphate + H+ + octadecenoate (n-C18:1) in the cytosol. Lysophospholipase L1 (2-acylglycerophosphotidate, n-C18:1) (EC 3.1.1.5), encoded by BBM0121_RS00265.
- 1-Acyl-sn-glycero-3-phosphoethanolamine (n-C12:0) + H2O -> laurate + sn-Glycero-3-phosphoethanolamine + H+ in the cytosol. Lysophospholipase L1 (2-acylglycerophosphoethanolamine, n-C12:0) (EC 3.1.1.5), encoded by BBM0121_RS00265.
- sn-Glycero-3-phosphoethanolamine + H2O -> Ethanolamine + Glycerol 3-phosphate + H+ in the cytosol. Glycerophosphodiester phosphodiesterase (Glycerophosphoethanolamine) (EC 3.1.4.46), encoded by BBM0121_RS02110 or BBM0121_RS07710.
- 1-Acyl-sn-glycero-3-phosphoethanolamine (n-C14:0) + H2O -> sn-Glycero-3-phosphoethanolamine + H+ + tetradecanoate (n-C14:0) in the cytosol. Lysophospholipase L1 (2-acylglycerophosphoethanolamine, n-C14:0) (EC 3.1.1.5), encoded by BBM0121_RS00265.
- 1-Acyl-sn-glycero-3-phosphoethanolamine (n-C14:1) + H2O -> sn-Glycero-3-phosphoethanolamine + H+ + tetradecenoate (n-C14:1) in the cytosol. Lysophospholipase L1 (2-acylglycerophosphoethanolamine, n-C14:1) (EC 3.1.1.5), encoded by BBM0121_RS00265.
- 1-Acyl-sn-glycero-3-phosphoethanolamine (n-C16:0) + H2O -> sn-Glycero-3-phosphoethanolamine + H+ + Hexadecanoate (n-C16:0) in the cytosol. Lysophospholipase L1 (2-acylglycerophosphoethanolamine, n-C16:0) (EC 3.1.1.5), encoded by BBM0121_RS00265.
- 1-Acyl-sn-glycero-3-phosphoethanolamine (n-C16:1) + H2O -> sn-Glycero-3-phosphoethanolamine + H+ + Hexadecenoate (n-C16:1) in the cytosol. Lysophospholipase L1 (2-acylglycerophosphoethanolamine, n-C16:1) (EC 3.1.1.5), encoded by BBM0121_RS00265.
- 1-Acyl-sn-glycero-3-phosphoethanolamine (n-C18:0) + H2O -> sn-Glycero-3-phosphoethanolamine + H+ + octadecanoate (n-C18:0) in the cytosol. Lysophospholipase L1 (2-acylglycerophosphoethanolamine, n-C18:0) (EC 3.1.1.5), encoded by BBM0121_RS00265.
- 1-Acyl-sn-glycero-3-phosphoethanolamine (n-C18:1) + H2O -> sn-Glycero-3-phosphoethanolamine + H+ + octadecenoate (n-C18:1) in the cytosol. Lysophospholipase L1 (2-acylglycerophosphoethanolamine, n-C18:1) (EC 3.1.1.5), encoded by BBM0121_RS00265.
- 1-Acyl-sn-glycero-3-phosphoglycerol (n-C12:0) + H2O -> laurate + Glycerophosphoglycerol + H+ in the cytosol. Lysophospholipase L1 (2-acylglycerophosphoglycerol, n-C12:0) (EC 3.1.1.5), encoded by BBM0121_RS00265.
- Glycerophosphoglycerol + H2O -> Glycerol 3-phosphate + Glycerol + H+ in the cytosol. Glycerophosphodiester phosphodiesterase (Glycerophosphoglycerol) (EC 3.1.4.46), encoded by BBM0121_RS07710 or BBM0121_RS02110.
- 1-Acyl-sn-glycero-3-phosphoglycerol (n-C14:0) + H2O -> Glycerophosphoglycerol + H+ + tetradecanoate (n-C14:0) in the cytosol. Lysophospholipase L1 (2-acylglycerophosphoglycerol, n-C14:0) (EC 3.1.1.5), encoded by BBM0121_RS00265.
- 1-Acyl-sn-glycero-3-phosphoglycerol (n-C14:1) + H2O -> Glycerophosphoglycerol + H+ + tetradecenoate (n-C14:1) in the cytosol. Lysophospholipase L1 (2-acylglycerophosphoglycerol, n-C14:1) (EC 3.1.1.5), encoded by BBM0121_RS00265.
- 1-Acyl-sn-glycero-3-phosphoglycerol (n-C16:0) + H2O -> Glycerophosphoglycerol + H+ + Hexadecanoate (n-C16:0) in the cytosol. Lysophospholipase L1 (2-acylglycerophosphoglycerol, n-C16:0) (EC 3.1.1.5), encoded by BBM0121_RS00265.
- 1-Acyl-sn-glycero-3-phosphoglycerol (n-C16:1) + H2O -> Glycerophosphoglycerol + H+ + Hexadecenoate (n-C16:1) in the cytosol. Lysophospholipase L1 (2-acylglycerophosphoglycerol, n-C16:1) (EC 3.1.1.5), encoded by BBM0121_RS00265.
- 1-Acyl-sn-glycero-3-phosphoglycerol (n-C18:0) + H2O -> Glycerophosphoglycerol + H+ + octadecanoate (n-C18:0) in the cytosol. Lysophospholipase L1 (2-acylglycerophosphoglycerol, n-C18:0) (EC 3.1.1.5), encoded by BBM0121_RS00265.
- 1-Acyl-sn-glycero-3-phosphoglycerol (n-C18:1) + H2O -> Glycerophosphoglycerol + H+ + octadecenoate (n-C18:1) in the cytosol. Lysophospholipase L1 (2-acylglycerophosphoglycerol, n-C18:1) (EC 3.1.1.5), encoded by BBM0121_RS00265.
- 2-dodecanoyl-sn-glycerol 3-phosphate + H2O -> laurate + Glycerol 3-phosphate + 2 H+ in the cytosol. Lysophospholipase L2 (2-acylglycerophosphotidate, n-C12:0) (EC 3.1.1.5), encoded by BBM0121_RS00265.
- 2-tetradecanoyl-sn-glycerol 3-phosphate + H2O -> Glycerol 3-phosphate + 2 H+ + tetradecanoate (n-C14:0) in the cytosol. Lysophospholipase L2 (2-acylglycerophosphotidate, n-C14:0) (EC 3.1.1.5), encoded by BBM0121_RS00265.
- 2-tetradec-7-enoyl-sn-glycerol 3-phosphate + H2O -> Glycerol 3-phosphate + 2 H+ + tetradecenoate (n-C14:1) in the cytosol. Lysophospholipase L2 (2-acylglycerophosphotidate, n-C14:1) (EC 3.1.1.5), encoded by BBM0121_RS00265.
- 2-hexadecanoyl-sn-glycerol 3-phosphate + H2O -> Glycerol 3-phosphate + 2 H+ + Hexadecanoate (n-C16:0) in the cytosol. Lysophospholipase L2 (2-acylglycerophosphotidate, n-C16:0) (EC 3.1.1.5), encoded by BBM0121_RS00265.
- 2-hexadec-9-enoyl-sn-glycerol 3-phosphate + H2O -> Glycerol 3-phosphate + 2 H+ + Hexadecenoate (n-C16:1) in the cytosol. Lysophospholipase L2 (2-acylglycerophosphotidate, n-C16:1) (EC 3.1.1.5), encoded by BBM0121_RS00265.
- 2-octadecanoyl-sn-glycerol 3-phosphate + H2O -> Glycerol 3-phosphate + 2 H+ + octadecanoate (n-C18:0) in the cytosol. Lysophospholipase L2 (2-acylglycerophosphotidate, n-C18:0) (EC 3.1.1.5), encoded by BBM0121_RS00265.
- 2-octadec-11-enoyl-sn-glycerol 3-phosphate + H2O -> Glycerol 3-phosphate + 2 H+ + octadecenoate (n-C18:1) in the cytosol. Lysophospholipase L2 (2-acylglycerophosphotidate, n-C18:1) (EC 3.1.1.5), encoded by BBM0121_RS00265.
- 2-Acyl-sn-glycero-3-phosphoethanolamine (n-C12:0) + H2O -> laurate + sn-Glycero-3-phosphoethanolamine + H+ in the cytosol. Lysophospholipase L2 (2-acylglycerophosphoethanolamine, n-C12:0) (EC 3.1.1.5), encoded by BBM0121_RS00265.
- 2-Acyl-sn-glycero-3-phosphoethanolamine (n-C14:0) + H2O -> sn-Glycero-3-phosphoethanolamine + H+ + tetradecanoate (n-C14:0) in the cytosol. Lysophospholipase L2 (2-acylglycerophosphoethanolamine, n-C14:0) (EC 3.1.1.5), encoded by BBM0121_RS00265.
- 2-Acyl-sn-glycero-3-phosphoethanolamine (n-C14:1) + H2O -> sn-Glycero-3-phosphoethanolamine + H+ + tetradecenoate (n-C14:1) in the cytosol. Lysophospholipase L2 (2-acylglycerophosphoethanolamine, n-C14:1) (EC 3.1.1.5), encoded by BBM0121_RS00265.
- 2-Acyl-sn-glycero-3-phosphoethanolamine (n-C16:0) + H2O -> sn-Glycero-3-phosphoethanolamine + H+ + Hexadecanoate (n-C16:0) in the cytosol. Lysophospholipase L2 (2-acylglycerophosphoethanolamine, n-C16:0) (EC 3.1.1.5), encoded by BBM0121_RS00265.
- 2-Acyl-sn-glycero-3-phosphoethanolamine (n-C16:1) + H2O -> sn-Glycero-3-phosphoethanolamine + H+ + Hexadecenoate (n-C16:1) in the cytosol. Lysophospholipase L2 (2-acylglycerophosphoethanolamine, n-C16:1) (EC 3.1.1.5), encoded by BBM0121_RS00265.
- 2-Acyl-sn-glycero-3-phosphoethanolamine (n-C18:0) + H2O -> sn-Glycero-3-phosphoethanolamine + H+ + octadecanoate (n-C18:0) in the cytosol. Lysophospholipase L2 (2-acylglycerophosphoethanolamine, n-C18:0) (EC 3.1.1.5), encoded by BBM0121_RS00265.
- 2-Acyl-sn-glycero-3-phosphoethanolamine (n-C18:1) + H2O -> sn-Glycero-3-phosphoethanolamine + H+ + octadecenoate (n-C18:1) in the cytosol. Lysophospholipase L2 (2-acylglycerophosphoethanolamine, n-C18:1) (EC 3.1.1.5), encoded by BBM0121_RS00265.
- 2-Acyl-sn-glycero-3-phosphoglycerol (n-C12:0) + H2O -> laurate + Glycerophosphoglycerol + H+ in the cytosol. Lysophospholipase L2 (2-acylglycerophosphoglycerol, n-C12:0) (EC 3.1.1.5), encoded by BBM0121_RS00265.
- 2-Acyl-sn-glycero-3-phosphoglycerol (n-C14:0) + H2O -> Glycerophosphoglycerol + H+ + tetradecanoate (n-C14:0) in the cytosol. Lysophospholipase L2 (2-acylglycerophosphoglycerol, n-C14:0) (EC 3.1.1.5), encoded by BBM0121_RS00265.
- 2-Acyl-sn-glycero-3-phosphoglycerol (n-C14:1) + H2O -> Glycerophosphoglycerol + H+ + tetradecenoate (n-C14:1) in the cytosol. Lysophospholipase L2 (2-acylglycerophosphoglycerol, n-C14:1) (EC 3.1.1.5), encoded by BBM0121_RS00265.
- 2-Acyl-sn-glycero-3-phosphoglycerol (n-C16:0) + H2O -> Glycerophosphoglycerol + H+ + Hexadecanoate (n-C16:0) in the cytosol. Lysophospholipase L2 (2-acylglycerophosphoglycerol, n-C16:0) (EC 3.1.1.5), encoded by BBM0121_RS00265.
- 2-Acyl-sn-glycero-3-phosphoglycerol (n-C16:1) + H2O -> Glycerophosphoglycerol + H+ + Hexadecenoate (n-C16:1) in the cytosol. Lysophospholipase L2 (2-acylglycerophosphoglycerol, n-C16:1) (EC 3.1.1.5), encoded by BBM0121_RS00265.
- 2-Acyl-sn-glycero-3-phosphoglycerol (n-C18:0) + H2O -> Glycerophosphoglycerol + H+ + octadecanoate (n-C18:0) in the cytosol. Lysophospholipase L2 (2-acylglycerophosphoglycerol, n-C18:0) (EC 3.1.1.5), encoded by BBM0121_RS00265.
- 2-Acyl-sn-glycero-3-phosphoglycerol (n-C18:1) + H2O -> Glycerophosphoglycerol + H+ + octadecenoate (n-C18:1) in the cytosol. Lysophospholipase L2 (2-acylglycerophosphoglycerol, n-C18:1) (EC 3.1.1.5), encoded by BBM0121_RS00265.